Folate Metabolism in an organism or community that the file does not name
Subsystem of SRR9205987.asm1 (Gibbons-Lab/2021_microbiome_course_data), a genome-scale metabolic model of an organism or community that the file does not name. It holds 16 reactions and 15 genes.
The model file names no subsystems; reactions are grouped by the subsystem or pathway that their identifiers have in BiGG, VMH, KEGG or MetaCyc, so a group may be only a fragment of its pathway.

reaction | equation | compartment | EC | gene rule | PMID
Alkaline phosphatase  Dihydroneopterin | 2-Amino-4-hydroxy-6-(erythro-1,2,3-trihydroxypropyl)dihydropteridine triphosphate + 3 H2O => Dihydroneopterin + 2 H+ + 3 Phosphate | cytosol | 3.1.3.1 | k141_17_4 or k141_62_4 | -
Folate reductase | Folate + NADPH + H+ => 7,8-Dihydrofolate + NADP+ | cytosol | 1.5.1.3 | k141_3_133 | -
Formimidoyltransferase cyclodeaminase reversible | 5-Formiminotetrahydrofolate + 2 H+ => 5,10-Methenyltetrahydrofolate + Ammonium | cytosol | 4.3.1.4 | k141_44_13 | -
Methenyltetrahydrofolate cyclohydrolase | H2O + 5,10-Methenyltetrahydrofolate <=> 10-Formyltetrahydrofolate + H+ | cytosol | 1.5.1.15, 3.5.4.9 | k141_3_13 | -
Methenyltetrahydrofolate cyclohydrolase | H2O + 5,10-Methenyltetrahydrofolate => 10-Formyltetrahydrofolate + H+ | cytosol | 1.5.1.15, 3.5.4.9 | k141_3_13 | -
Methylenetetrahydrofolate dehydrogenase (NADP) | 5,10-Methylenetetrahydrofolate + NADP+ <=> 5,10-Methenyltetrahydrofolate + NADPH | cytosol | 1.5.1.5 | k141_3_13 | -
Tetrahydrofolate aminomethyltransferase | H2O + 5,10-Methenyltetrahydrofolate => 5-Formyltetrahydrofolate + H+ | cytosol | 2.1.2.10 | k141_44_58 | -
Aminomethyltransferase | 5-Formyltetrahydrofolate + H+ => H2O + 5,10-Methenyltetrahydrofolate | cytosol | 2.1.2.10 | k141_3_208 | -
5-Formyltetrahydrofolate | 5-Formyltetrahydrofolate + L-Glutamate => N-Formyl-L-glutamate + 5,6,7,8-Tetrahydrofolate | cytosol | 2.1.2.5 | k141_44_13 | -
Formate-tetrahydrofolate ligase | ATP + Formate + 5,6,7,8-Tetrahydrofolate => 10-Formyltetrahydrofolate + ADP + Phosphate | cytosol | 6.3.4.3 | k141_3_13 | -
Glycine Cleavage System | Glycine + NAD+ + 5,6,7,8-Tetrahydrofolate => CO2 + 5,10-Methylenetetrahydrofolate + NADH + Ammonium | cytosol | 1.4.4.2, 1.8.1.4, 2.1.2.10 | k141_78_64 or (k141_3_208 and k141_63_81 and k141_78_125) or (k141_3_208 and k141_63_81 and k141_78_125 and k141_78_64) | -
Methylenetetrahydrofolate dehydrogenase  NAD | 5,10-Methylenetetrahydrofolate + NAD+ => 5,10-Methenyltetrahydrofolate + NADH | cytosol | 1.5.1.15 | k141_3_13 | -
5 10 methylenetetrahydrofolatereductase  NADPH | 2 H+ + 5,10-Methylenetetrahydrofolate + NADPH => 5-Methyltetrahydrofolate + NADP+ | cytosol | 1.5.1.20 | k141_59_46 or k141_59_47 | -
Glycolaldehyde dehydrogenase | Glycolaldehyde + H2O + NAD+ => Glycolate + 2 H+ + NADH | cytosol | 1.2.1.21 | - | -
2-amino-4-hydroxy-6-hydroxymethyldihydropteridine diphosphokinase | 2 Amino 4 hydroxy 6 hydroxymethyl 7 8 dihydropteridine + ATP => 2 Amino 4 hydroxy 6 hydroxymethyl 7 8 dihydropteridine diphosphate + AMP + H+ | cytosol | - | k141_35_101 or k141_35_29 | -
Dihydropteroate synthase | 2 Amino 4 hydroxy 6 hydroxymethyl 7 8 dihydropteridine diphosphate + 4-Aminobenzoate => Dihydropteroate + Diphosphate | cytosol | 2.5.1.15 | k141_60_120 | -

Genes: k141_17_4, k141_62_4, k141_60_120, k141_3_133, k141_3_208, k141_44_13, k141_3_13, k141_78_64, k141_63_81, k141_78_125, k141_35_101, k141_35_29, k141_59_46, k141_59_47, k141_44_58